# Cardiolipin Biosynthesis CL(i-12:0/19:0/i-22:0/i-24:0) (SMP0710378)

Organism: Rattus norvegicus
Category: Metabolite Pathway / Metabolic
Propagated by homology from SMP0245538

## Description
Cardiolipin (CL) is an important component of the inner mitochondrial membrane where it constitutes about 20% of the total lipid composition. It is essential for the optimal function of numerous enzymes that are involved in mitochondrial energy metabolism (Wikipedia). Cardiolipin biosynthesis occurs mainly in the mitochondria, but there also exists an alternative synthesis route for CDP-diacylglycerol that takes place in the endoplasmic reticulum. This second route may supplement this pathway. All membrane-localized enzymes are coloured dark green in the image. First, dihydroxyacetone phosphate (or glycerone phosphate) from glycolysis is used by the cytosolic enzyme glycerol-3-phosphate dehydrogenase [NAD(+)] to synthesize sn-glycerol 3-phosphate. Second, the mitochondrial outer membrane enzyme glycerol-3-phosphate acyltransferase esterifies an acyl-group to the sn-1 position of sn-glycerol 3-phosphate to form 1-acyl-sn-glycerol 3-phosphate (lysophosphatidic acid or LPA). Third, the enzyme 1-acyl-sn-glycerol-3-phosphate acyltransferase converts LPA into phosphatidic acid (PA or 1,2-diacyl-sn-glycerol 3-phosphate) by esterifying an acyl-group to the sn-2 position of the glycerol backbone. PA is then transferred to the inner mitochondrial membrane to continue cardiolipin synthesis. Fourth, magnesium-dependent phosphatidate cytidylyltransferase catalyzes the conversion of PA into CDP-diacylglycerol. Fifth, CDP-diacylglycerol--glycerol-3-phosphate 3-phosphatidyltransferase synthesizes phosphatidylglycerophosphate (PGP). Sixth, phosphatidylglycerophosphatase and protein-tyrosine phosphatase dephosphorylates PGP to form phosphatidylglycerol (PG). Last, cardiolipin synthase catalyzes the synthesis of cardiolipin by transferring a phosphatidyl group from a second CDP-diacylglycerol to PG. It requires a divalent metal cation cofactor.

## References
PMID 15057822, PMID 22673903, PMID 15489334, PMID 15632090